# Biosynthesis of cofactors - Listeria monocytogenes SLCC2376 (serotype 4c)
KEGG pathway lmon01240
Organism: Listeria monocytogenes SLCC2376 (serotype 4c) (Prokaryotes > Bacteria > Bacilli > Listeria)
Genes are placed on KEGG's reference pathway by orthology. The organism may not use every step.
Class: Pathway map

[Cobalamin biosynthesis, anaerobic, uroporphyrinogen III => sirohydrochlorin => cobyrinate a,c-diamide (module M00924, complete in this genome)]
1. Uroporphyrinogen III => Precorrin 2. 2 S-Adenosyl-L-methionine + Uroporphyrinogen III <=> 2 S-Adenosyl-L-homocysteine + Precorrin 2 (R03194, EC 2.1.1.107). Catalysed by uroporphyrinogen III methyltransferase / synthase: cobA (LMOSLCC2376_1152).
2. Precorrin 2 => Sirohydrochlorin. Precorrin 2 + NAD+ <=> Sirohydrochlorin + NADH + H+ (R03947, EC 1.3.1.76). Catalysed by precorrin-2 dehydrogenase: LMOSLCC2376_1092.
3. Sirohydrochlorin => Cobalt-sirohydrochlorin. Sirohydrochlorin + Cobalt ion <=> Cobalt-sirohydrochlorin + 2 H+ (R05807, EC 4.99.1.3). Catalysed by sirohydrochlorin cobaltochelatase: cbiK (LMOSLCC2376_1153).
4. Cobalt-sirohydrochlorin => Cobalt-factor III. Cobalt-sirohydrochlorin + S-Adenosyl-L-methionine <=> Cobalt-factor III + S-Adenosyl-L-homocysteine (R05808, EC 2.1.1.151). Catalysed by precorrin-2/cobalt-factor-2 C20-methyltransferase: cbiL (LMOSLCC2376_1154).
5. Cobalt-factor III => Cobalt-precorrin 4. S-Adenosyl-L-methionine + Cobalt-factor III + Reduced acceptor <=> S-Adenosyl-L-homocysteine + Cobalt-precorrin 4 + Acceptor (R11580, EC 2.1.1.272). Catalysed by precorrin-3B C17-methyltransferase / cobalt-factor III methyltransferase: cbiH (LMOSLCC2376_1150).
6. Cobalt-precorrin 4 => Cobalt-precorrin 5A. Cobalt-precorrin 4 + S-Adenosyl-L-methionine <=> Cobalt-precorrin 5A + S-Adenosyl-L-homocysteine (R05810, EC 2.1.1.271). Catalysed by precorrin-4/cobalt-precorrin-4 C11-methyltransferase: cbiF (LMOSLCC2376_1148).
7. Cobalt-precorrin 5A => Cobalt-precorrin 5B. Cobalt-precorrin 5A + H2O <=> Cobalt-precorrin 5B + Acetaldehyde (R07772, EC 3.7.1.12). Catalysed by cobalt-precorrin 5A hydrolase: cbiG (LMOSLCC2376_1149).
8. Cobalt-precorrin 5B => Cobalt-precorrin 6. Cobalt-precorrin 5B + S-Adenosyl-L-methionine <=> Cobalt-precorrin 6 + S-Adenosyl-L-homocysteine (R07773, EC 2.1.1.195). Catalysed by cobalt-precorrin-5B (C1)-methyltransferase: cbiD (LMOSLCC2376_1145).
9. Cobalt-precorrin 6 => Cobalt-dihydro-precorrin 6. Cobalt-precorrin 6 + NADH + H+ <=> Cobalt-dihydro-precorrin 6 + NAD+ (R05812, EC 1.3.1.106). Catalysed by precorrin-6A/cobalt-precorrin-6A reductase: cbiJ (LMOSLCC2376_1151).
10. Cobalt-dihydro-precorrin 6 => Cobalt-precorrin 7. Cobalt-dihydro-precorrin 6 + S-Adenosyl-L-methionine <=> Cobalt-precorrin 7 + S-Adenosyl-L-homocysteine + CO2 (R07774, EC 2.1.1.196). Catalysed by cobalt-precorrin-6B (C15)-methyltransferase: cbiT (LMOSLCC2376_1147).
11. Cobalt-precorrin 7 => Cobalt-precorrin 8. Cobalt-precorrin 7 + S-Adenosyl-L-methionine <=> Cobalt-precorrin 8 + S-Adenosyl-L-homocysteine (R07775, EC 2.1.1.289). Catalysed by cobalt-precorrin-7 (C5)-methyltransferase: cbiE (LMOSLCC2376_1146).
12. Cobalt-precorrin 8 <=> Cobyrinate (R05814, EC 5.4.99.60). Catalysed by precorrin-8X/cobalt-precorrin-8 methylmutase: cobH (LMOSLCC2376_1144).
13. Cobyrinate => Cob(II)yrinate a,c diamide. Cobyrinate + 2 L-Glutamine + 2 ATP + 2 H2O <=> Cob(II)yrinate a,c diamide + 2 L-Glutamate + 2 ADP + 2 Orthophosphate (R05815, EC 6.3.5.11). Catalysed by cobyrinic acid a,c-diamide synthase: cobB (LMOSLCC2376_1142).

[Menaquinone biosynthesis, chorismate (+ polyprenyl-PP) => menaquinol (module M00116, complete in this genome)]
1. Chorismate <=> Isochorismate (R01717, EC 5.4.4.2). Catalysed by menaquinone-specific isochorismate synthase: menF (LMOSLCC2376_1635).
2. Isochorismate => 2-Succinyl-5-enolpyruvyl-6-hydroxy-3-cyclohexene-1-carboxylate. Isochorismate + 2-Oxoglutarate <=> 2-Succinyl-5-enolpyruvyl-6-hydroxy-3-cyclohexene-1-carboxylate + CO2 (R08165, EC 2.2.1.9). Catalysed by 2-succinyl-5-enolpyruvyl-6-hydroxy-3-cyclohexene-1-carboxylate synthase: menD (LMOSLCC2376_1634).
3. 2-Succinyl-5-enolpyruvyl-6-hydroxy-3-cyclohexene-1-carboxylate => (1R,6R)-6-Hydroxy-2-succinylcyclohexa-2,4-diene-1-carboxylate. 2-Succinyl-5-enolpyruvyl-6-hydroxy-3-cyclohexene-1-carboxylate <=> (1R,6R)-6-Hydroxy-2-succinylcyclohexa-2,4-diene-1-carboxylate + Pyruvate (R08166, EC 4.2.99.20). Catalysed by 2-succinyl-6-hydroxy-2,4-cyclohexadiene-1-carboxylate synthase: LMOSLCC2376_1633.
4. (1R,6R)-6-Hydroxy-2-succinylcyclohexa-2,4-diene-1-carboxylate => 2-Succinylbenzoate. 2-Succinylbenzoate + H2O <=> (1R,6R)-6-Hydroxy-2-succinylcyclohexa-2,4-diene-1-carboxylate (R04031, EC 4.2.1.113). Catalysed by o-succinylbenzoate synthase: menC (LMOSLCC2376_2414).
5. 2-Succinylbenzoate => 2-Succinylbenzoyl-CoA. ATP + 2-Succinylbenzoate + CoA <=> AMP + Diphosphate + 2-Succinylbenzoyl-CoA (R04030, EC 6.2.1.26). Catalysed by o-succinylbenzoate---CoA ligase: menE (LMOSLCC2376_1631).
6. 2-Succinylbenzoyl-CoA => 1,4-Dihydroxy-2-naphthoyl-CoA. 2-Succinylbenzoyl-CoA <=> 1,4-Dihydroxy-2-naphthoyl-CoA + H2O (R07263, EC 4.1.3.36). Catalysed by naphthoate synthase: menB (LMOSLCC2376_1632).
7. 1,4-Dihydroxy-2-naphthoyl-CoA => 1,4-Dihydroxy-2-naphthoate. 1,4-Dihydroxy-2-naphthoyl-CoA + H2O <=> 1,4-Dihydroxy-2-naphthoate + CoA (R07262, EC 3.1.2.28). Catalysed by 1,4-dihydroxy-2-naphthoyl-CoA hydrolase: LMOSLCC2376_2283.
8. 1,4-Dihydroxy-2-naphthoate + all-trans-Polyprenyl diphosphate => Demethylmenaquinol. all-trans-Polyprenyl diphosphate + 1,4-Dihydroxy-2-naphthoate <=> Demethylmenaquinol + Diphosphate + CO2 (R10757, EC 2.5.1.74). Catalysed by 1,4-dihydroxy-2-naphthoate polyprenyltransferase: menA (LMOSLCC2376_1636).
9. Demethylmenaquinol => Menaquinol. Demethylmenaquinol + S-Adenosyl-L-methionine <=> Menaquinol + S-Adenosyl-L-homocysteine (R09736, EC 2.1.1.163). Catalysed by demethylmenaquinone methyltransferase / 2-methoxy-6-polyprenyl-1,4-benzoquinol methylase: menH (LMOSLCC2376_1893).

[Heme biosynthesis, bacteria, glutamyl-tRNA => coproporphyrin III => heme (module M00926, complete in this genome)]
1. L-Glutamyl-tRNA(Glu) => (S)-4-Amino-5-oxopentanoate. L-Glutamyl-tRNA(Glu) + NADPH + H+ <=> (S)-4-Amino-5-oxopentanoate + tRNA(Glu) + NADP+ (R04109, EC 1.2.1.70). Catalysed by glutamyl-tRNA reductase: hemA (LMOSLCC2376_1513).
2. (S)-4-Amino-5-oxopentanoate => 5-Aminolevulinate. 5-Aminolevulinate <=> (S)-4-Amino-5-oxopentanoate (R02272, EC 5.4.3.8). Catalysed by glutamate-1-semialdehyde 2,1-aminomutase: hemL (LMOSLCC2376_1509), gsaB (LMOSLCC2376_1644).
3. 5-Aminolevulinate => Porphobilinogen. 2 5-Aminolevulinate <=> Porphobilinogen + 2 H2O (R00036, EC 4.2.1.24). Catalysed by porphobilinogen synthase: hemB (LMOSLCC2376_1510).
4. Porphobilinogen => Hydroxymethylbilane. 4 Porphobilinogen + H2O <=> Hydroxymethylbilane + 4 Ammonia (R00084, EC 2.5.1.61). Catalysed by hydroxymethylbilane synthase: hemC (LMOSLCC2376_1512).
5. Hydroxymethylbilane => Uroporphyrinogen III. Hydroxymethylbilane <=> Uroporphyrinogen III + H2O (R03165, EC 4.2.1.75). Catalysed by uroporphyrinogen-III synthase: hemD (LMOSLCC2376_1511); uroporphyrinogen III methyltransferase / synthase: cobA.
6. Uroporphyrinogen III => Coproporphyrinogen III. Uroporphyrinogen III <=> Coproporphyrinogen III + 4 CO2 (R03197, EC 4.1.1.37). Catalysed by uroporphyrinogen decarboxylase: hemE (LMOSLCC2376_2170).
7. Coproporphyrinogen III => Coproporphyrin III. Coproporphyrinogen III + 3 Oxygen <=> Coproporphyrin III + 3 Hydrogen peroxide (R04178, EC 1.3.3.15). Catalysed by protoporphyrinogen/coproporphyrinogen III oxidase: hemG (LMOSLCC2376_0853).
8. Coproporphyrin III => Fe-coproporphyrin III. Fe-coproporphyrin III + 2 H+ <=> Coproporphyrin III + Fe2+ (R11329, EC 4.99.1.9). Catalysed by protoporphyrin/coproporphyrin ferrochelatase: hemH (LMOSLCC2376_2169).
9. Fe-coproporphyrin III => Heme. Fe-coproporphyrin III + 2 Hydrogen peroxide <=> Heme + 2 CO2 + 4 H2O (R11522, EC 1.3.98.5). Catalysed by hydrogen peroxide-dependent heme synthase: LMOSLCC2376_2070.

[Pyrimidine ribonucleotide biosynthesis, UMP => UDP/UTP,CDP/CTP (module M00052, complete in this genome)]
1. UMP <=> UDP. ATP + UMP <=> ADP + UDP (R00158, EC 2.7.4.22). Catalysed by uridylate kinase: pyrH (LMOSLCC2376_1267).
2. UDP <=> UTP. ATP + UDP <=> ADP + UTP (R00156, EC 2.7.4.6). Catalysed by nucleoside-diphosphate kinase: ndk (LMOSLCC2376_1891).
3. UTP => CTP. ATP + UTP + Ammonia <=> ADP + Orthophosphate + CTP (R00571, EC 6.3.4.2). Catalysed by CTP synthase: pyrG (LMOSLCC2376_2452). Alternatively: ATP + UTP + L-Glutamine + H2O <=> ADP + Orthophosphate + CTP + L-Glutamate (R00573, EC 6.3.4.2). Catalysed by CTP synthase: pyrG.
4. CTP <=> CDP. ATP + CDP <=> ADP + CTP (R00570, EC 2.7.4.6). Catalysed by nucleoside-diphosphate kinase: ndk.

[NAD biosynthesis, aspartate => quinolinate => NAD (module M00115, complete in this genome)]
1. L-Aspartate => Iminoaspartate. L-Aspartate + Oxygen <=> Iminoaspartate + Hydrogen peroxide (R00481, EC 1.4.3.16). Catalysed by L-aspartate oxidase: nadB (LMOSLCC2376_1978).
2. Iminoaspartate => Quinolinate. Quinolinate + 2 H2O + Orthophosphate <=> Iminoaspartate + Glycerone phosphate (R04292, EC 2.5.1.72). Catalysed by quinolinate synthase: nadA (LMOSLCC2376_1980).
3. Quinolinate => Nicotinate D-ribonucleotide. Nicotinate D-ribonucleotide + Diphosphate + CO2 <=> Quinolinate + 5-Phospho-alpha-D-ribose 1-diphosphate (R03348, EC 2.4.2.19). Catalysed by nicotinate-nucleotide pyrophosphorylase (carboxylating): nadC (LMOSLCC2376_1979).
4. Nicotinate D-ribonucleotide => Deamino-NAD+. ATP + Nicotinate D-ribonucleotide <=> Diphosphate + Deamino-NAD+ (R03005, EC 2.7.7.18). Catalysed by nicotinate-nucleotide adenylyltransferase: nadD (LMOSLCC2376_1443).
5. Deamino-NAD+ => NAD+. ATP + Deamino-NAD+ + Ammonia <=> AMP + Diphosphate + NAD+ (R00189, EC 6.3.1.5). Catalysed by NAD+ synthase: nadE (LMOSLCC2376_1058).

[Pantothenate biosynthesis, valine/L-aspartate => pantothenate (module M00119, complete in this genome)]
1. L-Valine <=> 3-Methyl-2-oxobutanoic acid. L-Valine + 2-Oxoglutarate <=> 3-Methyl-2-oxobutanoic acid + L-Glutamate (R01214, EC 2.6.1.42). Catalysed by branched-chain amino acid aminotransferase: ilvE (LMOSLCC2376_0950).
2. 3-Methyl-2-oxobutanoic acid => 2-Dehydropantoate. 5,10-Methylenetetrahydrofolate + 3-Methyl-2-oxobutanoic acid + H2O <=> Tetrahydrofolate + 2-Dehydropantoate (R01226, EC 2.1.2.11). Catalysed by 3-methyl-2-oxobutanoate hydroxymethyltransferase: panB (LMOSLCC2376_1864).
3. 2-Dehydropantoate => (R)-Pantoate. (R)-Pantoate + NADP+ <=> 2-Dehydropantoate + NADPH + H+ (R02472, EC 1.1.1.169). Catalysed by 2-dehydropantoate 2-reductase: panE (LMOSLCC2376_1999).
4. New starting compound: L-Aspartate => beta-Alanine. L-Aspartate <=> beta-Alanine + CO2 (R00489, EC 4.1.1.11). Catalysed by aspartate 1-decarboxylase: panD (LMOSLCC2376_1862).
5. (R)-Pantoate + beta-Alanine => Pantothenate. ATP + (R)-Pantoate + beta-Alanine <=> AMP + Diphosphate + Pantothenate (R02473, EC 6.3.2.1). Catalysed by pantoate--beta-alanine ligase: panC (LMOSLCC2376_1863).

[Coenzyme A biosynthesis, pantothenate => CoA (module M00120, complete in this genome)]
1. Pantothenate => D-4'-Phosphopantothenate. ATP + Pantothenate <=> ADP + D-4'-Phosphopantothenate (R03018, EC 2.7.1.33). Catalysed by type I pantothenate kinase: coaA (LMOSLCC2376_0893); type III pantothenate kinase: LMOSLCC2376_0191.
2. D-4'-Phosphopantothenate => (R)-4'-Phosphopantothenoyl-L-cysteine. CTP + D-4'-Phosphopantothenate + L-Cysteine <=> CMP + Diphosphate + (R)-4'-Phosphopantothenoyl-L-cysteine (R04231, EC 6.3.2.5). Catalysed by phosphopantothenoylcysteine decarboxylase / phosphopantothenate---cysteine ligase: coaBC (LMOSLCC2376_1786).
3. (R)-4'-Phosphopantothenoyl-L-cysteine => Pantetheine 4'-phosphate. (R)-4'-Phosphopantothenoyl-L-cysteine <=> Pantetheine 4'-phosphate + CO2 (R03269, EC 4.1.1.36). Catalysed by phosphopantothenoylcysteine decarboxylase / phosphopantothenate---cysteine ligase: coaBC.
4. Pantetheine 4'-phosphate => Dephospho-CoA. ATP + Pantetheine 4'-phosphate <=> Diphosphate + Dephospho-CoA (R03035, EC 2.7.7.3). Catalysed by pantetheine-phosphate adenylyltransferase: coaD (LMOSLCC2376_2006).
5. Dephospho-CoA => CoA. ATP + Dephospho-CoA <=> ADP + CoA (R00130, EC 2.7.1.24). Catalysed by dephospho-CoA kinase: coaE (LMOSLCC2376_1519).

[Molybdenum cofactor biosynthesis, GTP => molybdenum cofactor (module M00880, complete in this genome)]
1. GTP => (8S)-3',8-Cyclo-7,8-dihydroguanosine 5'-triphosphate. GTP + S-Adenosyl-L-methionine + Reduced acceptor <=> (8S)-3',8-Cyclo-7,8-dihydroguanosine 5'-triphosphate + 5'-Deoxyadenosine + L-Methionine + Acceptor (R09394, EC 4.1.99.22). Catalysed by GTP 3',8-cyclase: moaA (LMOSLCC2376_1020).
2. (8S)-3',8-Cyclo-7,8-dihydroguanosine 5'-triphosphate => Precursor Z. (8S)-3',8-Cyclo-7,8-dihydroguanosine 5'-triphosphate + H2O <=> Precursor Z + Diphosphate (R11372, EC 4.6.1.17). Catalysed by cyclic pyranopterin monophosphate synthase: moaC (LMOSLCC2376_1019).
3. Precursor Z => Molybdopterin. Precursor Z + 2 Thiocarboxy-[sulfur-carrier protein] <=> Molybdopterin + 2 Sulfur-carrier protein (R09395, EC 2.8.1.12). Catalysed by molybdopterin synthase catalytic subunit: moaE (LMOSLCC2376_1017).
4. Molybdopterin => Adenylated molybdopterin. ATP + Molybdopterin <=> Diphosphate + Adenylated molybdopterin (R09726, EC 2.7.7.75). Catalysed by molybdopterin adenylyltransferase: moaB (LMOSLCC2376_1021).
5. Adenylated molybdopterin => Molybdoenzyme molybdenum cofactor. Adenylated molybdopterin + Molybdate <=> Molybdoenzyme molybdenum cofactor + AMP + H2O (R09735, EC 2.10.1.1). Catalysed by molybdopterin molybdotransferase: moeA (LMOSLCC2376_1015).

[Adenine ribonucleotide biosynthesis, IMP => ADP,ATP (module M00049, complete in this genome)]
1. IMP => N6-(1,2-Dicarboxyethyl)-AMP. GTP + IMP + L-Aspartate <=> GDP + Orthophosphate + N6-(1,2-Dicarboxyethyl)-AMP (R01135, EC 6.3.4.4). Catalysed by adenylosuccinate synthase: purA (LMOSLCC2376_0053).
2. N6-(1,2-Dicarboxyethyl)-AMP => AMP. N6-(1,2-Dicarboxyethyl)-AMP <=> Fumarate + AMP (R01083, EC 4.3.2.2). Catalysed by adenylosuccinate lyase: purB (LMOSLCC2376_1731).
3. AMP => ADP. ATP + AMP <=> 2 ADP (R00127, EC 2.7.4.3). Catalysed by adenylate kinase: adk (LMOSLCC2376_2508).
4. ADP => ATP. ATP + NDP <=> ADP + Nucleoside triphosphate (R00331, EC 2.7.4.6). Catalysed by nucleoside-diphosphate kinase: ndk.

[C1-unit interconversion, prokaryotes (module M00140, complete in this genome)]
1. Tetrahydrofolate => 5,10-Methylenetetrahydrofolate. 5,10-Methylenetetrahydrofolate + Glycine + H2O <=> Tetrahydrofolate + L-Serine (R00945, EC 2.1.2.1). Catalysed by glycine hydroxymethyltransferase: glyA (LMOSLCC2376_2433).
2. 5,10-Methylenetetrahydrofolate <=> 5,10-Methenyltetrahydrofolate. 5,10-Methylenetetrahydrofolate + NADP+ <=> 5,10-Methenyltetrahydrofolate + NADPH (R01220, EC 1.5.1.5). Catalysed by methylenetetrahydrofolate dehydrogenase (NADP+) / methenyltetrahydrofolate cyclohydrolase: folD (LMOSLCC2376_1314).
3. 5,10-Methenyltetrahydrofolate <=> 10-Formyltetrahydrofolate. 5,10-Methenyltetrahydrofolate + H2O <=> 10-Formyltetrahydrofolate + H+ (R01655, EC 3.5.4.9). Catalysed by methylenetetrahydrofolate dehydrogenase (NADP+) / methenyltetrahydrofolate cyclohydrolase: folD.
4. 10-Formyltetrahydrofolate => Tetrahydrofolate. Tetrahydrofolate + Formate + ATP <=> ADP + Orthophosphate + 10-Formyltetrahydrofolate (R00943, EC 6.3.4.3). Catalysed by formate--tetrahydrofolate ligase: fhs (LMOSLCC2376_1838).

[Heme biosynthesis, plants and bacteria, glutamate => heme (module M00121, partly present)]
1. L-Glutamate => L-Glutamyl-tRNA(Glu). tRNA(Glu) + L-Glutamate + ATP <=> L-Glutamyl-tRNA(Glu) + Diphosphate + AMP (R05578, EC 6.1.1.24). Catalysed by nondiscriminating glutamyl-tRNA synthetase: gltX (LMOSLCC2376_0207).
2. L-Glutamyl-tRNA(Glu) => (S)-4-Amino-5-oxopentanoate. Reaction R04109 (hemA), as in step 1 of module M00926.
3. (S)-4-Amino-5-oxopentanoate => 5-Aminolevulinate. Reaction R02272 (hemL, gsaB), as in step 2 of module M00926.
4. 5-Aminolevulinate => Porphobilinogen. Reaction R00036 (hemB), as in step 3 of module M00926.
5. Porphobilinogen => Hydroxymethylbilane. Reaction R00084 (hemC), as in step 4 of module M00926.
6. Hydroxymethylbilane => Uroporphyrinogen III. Reaction R03165 (hemD, cobA), as in step 5 of module M00926.
7. Uroporphyrinogen III => Coproporphyrinogen III. Reaction R03197 (hemE), as in step 6 of module M00926.
8. Coproporphyrinogen III => Protoporphyrinogen IX. Coproporphyrinogen III + 2 S-Adenosyl-L-methionine <=> Protoporphyrinogen IX + 2 CO2 + 2 L-Methionine + 2 5'-Deoxyadenosine (R06895, EC 1.3.98.3). Catalysed by oxygen-independent coproporphyrinogen III oxidase: hemN (LMOSLCC2376_1431).
9. Protoporphyrinogen IX => Protoporphyrin. Protoporphyrinogen IX + 3 Oxygen <=> Protoporphyrin + 3 Hydrogen peroxide (R03222, EC 1.3.3.4). Catalysed by protoporphyrinogen/coproporphyrinogen III oxidase: hemG.
10. Protoporphyrin => Heme. Protoporphyrin + Fe2+ <=> Heme + 2 H+ (R00310, EC 4.98.1.1). Catalysed by protoporphyrin/coproporphyrin ferrochelatase: hemH.

[Cobalamin biosynthesis, cobyrinate a,c-diamide => cobalamin (module M00122, partly present)]
1. Cob(II)yrinate a,c diamide => Adenosyl cobyrinate a,c diamide. 2 ATP + 2 Cob(II)yrinate a,c diamide + [Reduced NADPH---hemoprotein reductase] <=> 2 Triphosphate + 2 Adenosyl cobyrinate a,c diamide + [Oxidized NADPH---hemoprotein reductase] (R12184, EC 2.5.1.17). Catalysed by cob(I)alamin adenosyltransferase: LMOSLCC2376_1160.
2. Adenosyl cobyrinate a,c diamide => Adenosyl cobyrinate hexaamide. Adenosyl cobyrinate a,c diamide + 4 L-Glutamine + 4 ATP + 4 H2O <=> Adenosyl cobyrinate hexaamide + 4 L-Glutamate + 4 Orthophosphate + 4 ADP (R05225, EC 6.3.5.10). Catalysed by adenosylcobyric acid synthase: cobQ (LMOSLCC2376_1159).
3. Adenosyl cobyrinate hexaamide => Adenosyl cobinamide. ATP + Adenosyl cobyrinate hexaamide + (R)-1-Aminopropan-2-ol <=> ADP + Orthophosphate + Adenosyl cobinamide (R07302, EC 6.3.1.10). Catalysed by adenosylcobinamide-phosphate synthase: cobD (LMOSLCC2376_1143).
4. Adenosyl cobinamide => Adenosyl cobinamide phosphate. Adenosyl cobinamide + ATP <=> Adenosyl cobinamide phosphate + ADP (R05221, EC 2.7.1.156). Catalysed by adenosylcobinamide kinase / adenosylcobinamide-phosphate guanylyltransferase: cobU (LMOSLCC2376_1098). Alternatively: Adenosyl cobinamide + GTP <=> Adenosyl cobinamide phosphate + GDP (R06558, EC 2.7.1.156). Catalysed by adenosylcobinamide kinase / adenosylcobinamide-phosphate guanylyltransferase: cobU.
- Alternative to steps 3-4: Adenosyl cobyrinate hexaamide => Adenosyl cobinamide phosphate. Adenosyl cobyrinate hexaamide + D-1-Aminopropan-2-ol O-phosphate + ATP <=> Adenosyl cobinamide phosphate + ADP + Orthophosphate (R06529, EC 6.3.1.10). Catalysed by adenosylcobinamide-phosphate synthase: cobD.
5. Adenosyl cobinamide phosphate => Adenosine-GDP-cobinamide. Adenosyl cobinamide phosphate + GTP <=> Adenosine-GDP-cobinamide + Diphosphate (R05222, EC 2.7.7.62). Catalysed by adenosylcobinamide kinase / adenosylcobinamide-phosphate guanylyltransferase: cobU.
6. New starting compound: Dimethylbenzimidazole => N1-(5-Phospho-alpha-D-ribosyl)-5,6-dimethylbenzimidazole. Reaction R04148. No gene is listed for this step.
7. N1-(5-Phospho-alpha-D-ribosyl)-5,6-dimethylbenzimidazole => alpha-Ribazole. N1-(5-Phospho-alpha-D-ribosyl)-5,6-dimethylbenzimidazole + H2O <=> alpha-Ribazole + Orthophosphate (R04594, EC 3.1.3.73). Catalysed by alpha-ribazole phosphatase: cobC (LMOSLCC2376_1100).
8. Adenosine-GDP-cobinamide + alpha-Ribazole => Cobamide coenzyme. Cobamide coenzyme + GMP <=> Adenosine-GDP-cobinamide + alpha-Ribazole (R05223, EC 2.7.8.26). Catalysed by adenosylcobinamide-GDP ribazoletransferase: cobS (LMOSLCC2376_1099).

[Pimeloyl-ACP biosynthesis, BioC-BioH pathway, malonyl-ACP => pimeloyl-ACP (module M00572, partly present)]
1. Malonyl-[acyl-carrier protein] => Malonyl-[acp] methyl ester. Reaction R09543. No gene is listed for this step.
2. Malonyl-[acp] methyl ester => 3-Ketoglutaryl-[acp] methyl ester. Malonyl-[acp] methyl ester + Malonyl-[acyl-carrier protein] <=> 3-Ketoglutaryl-[acp] methyl ester + CO2 + Acyl-carrier protein (R10115, EC 2.3.1.179). Catalysed by 3-oxoacyl-[acyl-carrier-protein] synthase II: fabF (LMOSLCC2376_2158).
3. 3-Ketoglutaryl-[acp] methyl ester => 3-Hydroxyglutaryl-[acp] methyl ester. 3-Ketoglutaryl-[acp] methyl ester + NADPH + H+ <=> 3-Hydroxyglutaryl-[acp] methyl ester + NADP+ (R10116, EC 1.1.1.100). Catalysed by 3-oxoacyl-[acyl-carrier protein] reductase: LMOSLCC2376_1349, fabG (LMOSLCC2376_1768), LMOSLCC2376_2714.
4. 3-Hydroxyglutaryl-[acp] methyl ester => Enoylglutaryl-[acp] methyl ester. 3-Hydroxyglutaryl-[acp] methyl ester <=> Enoylglutaryl-[acp] methyl ester + H2O (R10117, EC 4.2.1.59). Catalysed by 3-hydroxyacyl-[acyl-carrier-protein] dehydratase: fabZ (LMOSLCC2376_2418).
5. Enoylglutaryl-[acp] methyl ester => Glutaryl-[acp] methyl ester. Enoylglutaryl-[acp] methyl ester + NADPH + H+ <=> Glutaryl-[acp] methyl ester + NADP+ (R10118, EC 1.3.1.10). Catalysed by enoyl-[acyl-carrier protein] reductase I: fabI (LMOSLCC2376_0941).
6. Glutaryl-[acp] methyl ester => 3-Ketopimeloyl-[acp] methyl ester. Glutaryl-[acp] methyl ester + Malonyl-[acyl-carrier protein] <=> 3-Ketopimeloyl-[acp] methyl ester + CO2 + Acyl-carrier protein (R10119, EC 2.3.1.179). Catalysed by 3-oxoacyl-[acyl-carrier-protein] synthase II: fabF.
7. 3-Ketopimeloyl-[acp] methyl ester => 3-Hydroxypimeloyl-[acp] methyl ester. 3-Ketopimeloyl-[acp] methyl ester + NADPH + H+ <=> 3-Hydroxypimeloyl-[acp] methyl ester + NADP+ (R10120, EC 1.1.1.100). Catalysed by 3-oxoacyl-[acyl-carrier protein] reductase: LMOSLCC2376_1349, fabG, LMOSLCC2376_2714.
8. 3-Hydroxypimeloyl-[acp] methyl ester => Enoylpimeloyl-[acp] methyl ester. 3-Hydroxypimeloyl-[acp] methyl ester <=> Enoylpimeloyl-[acp] methyl ester + H2O (R10121, EC 4.2.1.59). Catalysed by 3-hydroxyacyl-[acyl-carrier-protein] dehydratase: fabZ.
9. Enoylpimeloyl-[acp] methyl ester => Pimeloyl-[acyl-carrier protein] methyl ester. Enoylpimeloyl-[acp] methyl ester + NADPH + H+ <=> Pimeloyl-[acyl-carrier protein] methyl ester + NADP+ (R10122, EC 1.3.1.10). Catalysed by enoyl-[acyl-carrier protein] reductase I: fabI.
10. Pimeloyl-[acyl-carrier protein] methyl ester => Pimeloyl-[acyl-carrier protein]. Reaction R09725. No gene is listed for this step.

[Cobalamin biosynthesis, aerobic, uroporphyrinogen III => precorrin 2 => cobyrinate a,c-diamide (module M00925, partly present)]
1. Uroporphyrinogen III => Precorrin 2. Reaction R03194 (cobA), as in step 1 of module M00924.
2. Precorrin 2 => Precorrin 3A. S-Adenosyl-L-methionine + Precorrin 2 <=> S-Adenosyl-L-homocysteine + Precorrin 3A + H+ (R03948, EC 2.1.1.130). Catalysed by precorrin-2/cobalt-factor-2 C20-methyltransferase: cbiL.
3. Precorrin 3A => Precorrin 3B. Reaction R05217. No gene is listed for this step.
4. Precorrin 3B => Precorrin 4. S-Adenosyl-L-methionine + Precorrin 3B <=> S-Adenosyl-L-homocysteine + Precorrin 4 (R05180, EC 2.1.1.131). Catalysed by precorrin-3B C17-methyltransferase / cobalt-factor III methyltransferase: cbiH.
5. Precorrin 4 => Precorrin 5. S-Adenosyl-L-methionine + Precorrin 4 <=> S-Adenosyl-L-homocysteine + Precorrin 5 (R05181, EC 2.1.1.133). Catalysed by precorrin-4/cobalt-precorrin-4 C11-methyltransferase: cbiF.
6. Precorrin 5 => Precorrin 6X. Reaction R05219. No gene is listed for this step.
7. Precorrin 6X => Precorrin 6Y. Precorrin 6Y + NADP+ <=> Precorrin 6X + NADPH + H+ (R05150, EC 1.3.1.54). Catalysed by precorrin-6A/cobalt-precorrin-6A reductase: cbiJ.
8. Precorrin 6Y => Precorrin 8X. Reaction R05149. No gene is listed for this step.
9. Precorrin 8X <=> Hydrogenobyrinate (R05177, EC 5.4.99.61). Catalysed by precorrin-8X/cobalt-precorrin-8 methylmutase: cobH.
10. Hydrogenobyrinate => Hydrogenobyrinate a,c diamide. Hydrogenobyrinate + 2 L-Glutamine + 2 ATP + 2 H2O <=> Hydrogenobyrinate a,c diamide + 2 Orthophosphate + 2 L-Glutamate + 2 ADP (R05224, EC 6.3.5.9). Catalysed by cobyrinic acid a,c-diamide synthase: cobB.
11. Hydrogenobyrinate a,c diamide => Cob(II)yrinate a,c diamide. Reaction R05227. No gene is listed for this step.

[De novo pyrimidine biosynthesis, glutamine (+ PRPP) => UMP (module M00051, partly present)]
1. L-Glutamine => Carbamoyl phosphate. 2 ATP + L-Glutamine + HCO3- + H2O <=> 2 ADP + Orthophosphate + L-Glutamate + Carbamoyl phosphate (R00575, EC 6.3.5.5). Catalysed by carbamoyl-phosphate synthase large subunit: carB (LMOSLCC2376_1796); carbamoyl-phosphate synthase small subunit: carA (LMOSLCC2376_1797).
2. Carbamoyl phosphate => N-Carbamoyl-L-aspartate. Carbamoyl phosphate + L-Aspartate <=> Orthophosphate + N-Carbamoyl-L-aspartate (R01397, EC 2.1.3.2). Catalysed by aspartate carbamoyltransferase catalytic subunit: pyrB (LMOSLCC2376_1799).
3. N-Carbamoyl-L-aspartate => (S)-Dihydroorotate. (S)-Dihydroorotate + H2O <=> N-Carbamoyl-L-aspartate (R01993, EC 3.5.2.3). Catalysed by dihydroorotase: pyrC (LMOSLCC2376_1798).
4. (S)-Dihydroorotate => Orotate. (S)-Dihydroorotate + NAD+ <=> Orotate + H+ + NADH (R01869, EC 1.3.1.14). Catalysed by dihydroorotate dehydrogenase electron transfer subunit: pyrDII (LMOSLCC2376_1795); dihydroorotate dehydrogenase (NAD+) catalytic subunit: pyrD (LMOSLCC2376_1794).
5. Orotate + 5-Phospho-alpha-D-ribose 1-diphosphate => Orotidine 5'-phosphate. Orotidine 5'-phosphate + Diphosphate <=> Orotate + 5-Phospho-alpha-D-ribose 1-diphosphate (R01870, EC 2.4.2.10). Catalysed by orotate phosphoribosyltransferase: pyrE (LMOSLCC2376_1792).
6. Orotidine 5'-phosphate => UMP. Orotidine 5'-phosphate <=> UMP + CO2 (R00965, EC 4.1.1.23). Catalysed by orotidine-5'-phosphate decarboxylase: pyrF (LMOSLCC2376_1793).

[Glutathione biosynthesis, glutamate => glutathione (module M00118, partly present)]
1. L-Glutamate => gamma-L-Glutamyl-L-cysteine. ATP + L-Glutamate + L-Cysteine <=> ADP + Orthophosphate + gamma-L-Glutamyl-L-cysteine (R00894, EC 6.3.2.2). Catalysed by glutamate---cysteine ligase: gshAB (LMOSLCC2376_2666).
2. gamma-L-Glutamyl-L-cysteine => Glutathione. ATP + gamma-L-Glutamyl-L-cysteine + Glycine <=> ADP + Orthophosphate + Glutathione (R00497, EC 6.3.2.3). Catalysed by glutamate---cysteine ligase / glutathione synthase: gshAB.

[Further reactions]
- 5-Amino-6-(5'-phospho-D-ribitylamino)uracil => 5-Amino-6-(1-D-ribitylamino)uracil. 5-Amino-6-(5'-phospho-D-ribitylamino)uracil + H2O <=> 5-Amino-6-(1-D-ribitylamino)uracil + Orthophosphate (R07280, EC 3.1.3.104). Catalysed by 5-amino-6-(5-phospho-D-ribitylamino)uracil phosphatase: LMOSLCC2376_2221.
- Riboflavin => FMN. ATP + Riboflavin <=> ADP + FMN (R00549, EC 2.7.1.26). Catalysed by riboflavin kinase / FMN adenylyltransferase: ribF (LMOSLCC2376_1283).
- FMN => FAD. ATP + FMN <=> Diphosphate + FAD (R00161, EC 2.7.7.2). Catalysed by riboflavin kinase / FMN adenylyltransferase: ribF.
- Adenylyl-[sulfur-carrier protein] => Thiocarboxy-[sulfur-carrier protein]. [Enzyme]-S-sulfanylcysteine + Adenylyl-[sulfur-carrier protein] + Reduced acceptor <=> AMP + Thiocarboxy-[sulfur-carrier protein] + [Enzyme]-cysteine + Acceptor (R07461, EC 2.8.1.4). Catalysed by tRNA uracil 4-sulfurtransferase: thiI (LMOSLCC2376_1551).
- 4-Amino-2-methyl-5-(phosphooxymethyl)pyrimidine => 4-Amino-5-hydroxymethyl-2-methylpyrimidine diphosphate. ATP + 4-Amino-2-methyl-5-(phosphooxymethyl)pyrimidine <=> ADP + 4-Amino-5-hydroxymethyl-2-methylpyrimidine diphosphate (R04509, EC 2.7.4.7). Catalysed by hydroxymethylpyrimidine/phosphomethylpyrimidine kinase: thiD-1 (LMOSLCC2376_0294).
- 4-Amino-5-hydroxymethyl-2-methylpyrimidine diphosphate + 2-(2-Carboxy-4-methylthiazol-5-yl)ethyl phosphate => Thiamin monophosphate. 4-Amino-5-hydroxymethyl-2-methylpyrimidine diphosphate + 2-(2-Carboxy-4-methylthiazol-5-yl)ethyl phosphate <=> Thiamin monophosphate + Diphosphate + CO2 (R10712, EC 2.5.1.3). Catalysed by thiamine-phosphate pyrophosphorylase: thiE (LMOSLCC2376_0295).
- 2-Methoxy-6-all-trans-polyprenyl-1,4-benzoquinol => 5-Methoxy-2-methyl-3-(all-trans-polyprenyl)benzene-1,4-diol. S-Adenosyl-L-methionine + 2-Methoxy-6-all-trans-polyprenyl-1,4-benzoquinol <=> S-Adenosyl-L-homocysteine + 5-Methoxy-2-methyl-3-(all-trans-polyprenyl)benzene-1,4-diol (R09737, EC 2.1.1.201). Catalysed by demethylmenaquinone methyltransferase / 2-methoxy-6-polyprenyl-1,4-benzoquinol methylase: menH.
- D-Fructose 6-phosphate => D-Mannose 6-phosphate. D-Mannose 6-phosphate <=> D-Fructose 6-phosphate (R00772, EC 5.3.1.8). Catalysed by mannose-6-phosphate isomerase: manA (LMOSLCC2376_2067).
- 7,8-Dihydroneopterin => 6-(Hydroxymethyl)-7,8-dihydropterin. 7,8-Dihydroneopterin <=> Glycolaldehyde + 6-(Hydroxymethyl)-7,8-dihydropterin (R03504, EC 4.1.2.25). Catalysed by 7,8-dihydroneopterin aldolase/epimerase/oxygenase: folB (LMOSLCC2376_0195).
- 6-(Hydroxymethyl)-7,8-dihydropterin => Dihydropteroate. 6-(Hydroxymethyl)-7,8-dihydropterin + 4-Aminobenzoate <=> Dihydropteroate + H2O (R03066, EC 2.5.1.15). Catalysed by dihydropteroate synthase: folP (LMOSLCC2376_0194).
- 6-Hydroxymethyl-7,8-dihydropterin diphosphate => Dihydropteroate. 6-Hydroxymethyl-7,8-dihydropterin diphosphate + 4-Aminobenzoate <=> Diphosphate + Dihydropteroate (R03067, EC 2.5.1.15). Catalysed by dihydropteroate synthase: folP.
- Dihydropteroate => Dihydrofolate. ATP + Dihydropteroate + L-Glutamate <=> ADP + Orthophosphate + Dihydrofolate (R02237, EC 6.3.2.12, 6.3.2.17). Catalysed by dihydrofolate synthase / folylpolyglutamate synthase: folC (LMOSLCC2376_1507).
- Dihydrofolate <=> Tetrahydrofolate. Tetrahydrofolate + NAD+ <=> Dihydrofolate + NADH + H+ (R00936, EC 1.5.1.3). Catalysed by dihydrofolate reductase: folA (LMOSLCC2376_1835).
- Dihydrofolate <=> Tetrahydrofolate. Tetrahydrofolate + NADP+ <=> Dihydrofolate + NADPH + H+ (R00939, EC 1.5.1.3). Catalysed by dihydrofolate reductase: folA.
- D-Glucose 1-phosphate => UDP-glucose. UTP + D-Glucose 1-phosphate <=> Diphosphate + UDP-glucose (R00289, EC 2.7.7.9). Catalysed by UTP--glucose-1-phosphate uridylyltransferase: galU (LMOSLCC2376_1049).
- 2-Oxo-3-hydroxy-4-phosphobutanoate <=> O-Phospho-4-hydroxy-L-threonine. O-Phospho-4-hydroxy-L-threonine + 2-Oxoglutarate <=> 2-Oxo-3-hydroxy-4-phosphobutanoate + L-Glutamate (R05085, EC 2.6.1.52). Catalysed by phosphoserine aminotransferase: serC (LMOSLCC2376_2724).
- Thiamine => Thiamin diphosphate. ATP + Thiamine <=> AMP + Thiamin diphosphate (R00619, EC 2.7.6.2). Catalysed by thiamine pyrophosphokinase: LMOSLCC2376_1778.
- D-Ribose 5-phosphate + D-Glyceraldehyde 3-phosphate + L-Glutamine => Pyridoxal phosphate. D-Ribose 5-phosphate + D-Glyceraldehyde 3-phosphate + L-Glutamine <=> Pyridoxal phosphate + L-Glutamate + 3 H2O + Orthophosphate (R10089, EC 4.3.3.6). Catalysed by pyridoxal 5'-phosphate synthase pdxS subunit: pdxS (LMOSLCC2376_2057); pyridoxal 5'-phosphate synthase pdxT subunit: LMOSLCC2376_2058.
- Chorismate => 4-Amino-4-deoxychorismate. Chorismate + L-Glutamine <=> 4-Amino-4-deoxychorismate + L-Glutamate (R01716, EC 2.6.1.85). Catalysed by para-aminobenzoate synthetase / 4-amino-4-deoxychorismate lyase: pabB (LMOSLCC2376_2645).
- 4-Amino-4-deoxychorismate => 4-Aminobenzoate. 4-Amino-4-deoxychorismate <=> 4-Aminobenzoate + Pyruvate (R05553, EC 4.1.3.38). Catalysed by para-aminobenzoate synthetase / 4-amino-4-deoxychorismate lyase: pabB.
- Phylloquinone => Phylloquinol. Phylloquinone + NADH + H+ <=> Phylloquinol + NAD+ (R03816, EC 1.6.5.2). Catalysed by NAD(P)H dehydrogenase (quinone): LMOSLCC2376_1749; NAD(P)H dehydrogenase (quinone): LMOSLCC2376_0436.
- Heme => Heme O. Heme + H2O + trans,trans-Farnesyl diphosphate <=> Heme O + Diphosphate (R07411, EC 2.5.1.141). Catalysed by heme o synthase: ctaB (LMOSLCC2376_2011).
- Heme O => Heme A. Heme O + H2O + 2 Acceptor <=> Heme A + 2 Reduced acceptor (R07412, EC 1.17.99.9). Catalysed by heme a synthase: ctaA (LMOSLCC2376_2012).
- GTP => 7,8-Dihydroneopterin 3'-triphosphate. GTP + H2O <=> 7,8-Dihydroneopterin 3'-triphosphate + Formate (R00424, EC 3.5.4.16). Catalysed by GTP cyclohydrolase IA: folE (LMOSLCC2376_1895).
- 4-Methyl-5-(2-phosphooxyethyl)thiazole + 4-Amino-5-hydroxymethyl-2-methylpyrimidine diphosphate => Thiamin monophosphate. 4-Amino-5-hydroxymethyl-2-methylpyrimidine diphosphate + 4-Methyl-5-(2-phosphooxyethyl)thiazole <=> Diphosphate + Thiamin monophosphate (R03223, EC 2.5.1.3). Catalysed by thiamine-phosphate pyrophosphorylase: thiE.
- Menaquinone => Menaquinol. Menaquinone + H+ + NADH <=> Menaquinol + NAD+ (R02964, EC 1.6.5.2). Catalysed by NAD(P)H dehydrogenase (quinone): LMOSLCC2376_1749; NAD(P)H dehydrogenase (quinone): LMOSLCC2376_0436.
- NAD+ => NADP+. ATP + NAD+ <=> ADP + NADP+ (R00104, EC 2.7.1.23). Catalysed by NAD+ kinase: ppnK (LMOSLCC2376_0939), LMOSLCC2376_1545.
- Dihydrofolate <=> Folate. Dihydrofolate + NAD+ <=> Folate + NADH + H+ (R02235, EC 1.5.1.3). Catalysed by dihydrofolate reductase: folA.
- Folate => Tetrahydrofolate. Tetrahydrofolate + 2 NAD+ <=> Folate + 2 NADH + 2 H+ (R00937, EC 1.5.1.3). Catalysed by dihydrofolate reductase: folA.
- Tetrahydrofolate <=> THF-L-glutamate. ATP + Tetrahydrofolate + L-Glutamate <=> ADP + Orthophosphate + THF-L-glutamate (R00942, EC 6.3.2.17). Catalysed by dihydrofolate synthase / folylpolyglutamate synthase: folC.
- Folate => Tetrahydrofolate. Tetrahydrofolate + 2 NADP+ <=> Folate + 2 NADPH + 2 H+ (R00940, EC 1.5.1.3). Catalysed by dihydrofolate reductase: folA.
- Dihydrofolate <=> Folate. Dihydrofolate + NADP+ <=> Folate + NADPH + H+ (R02236, EC 1.5.1.3). Catalysed by dihydrofolate reductase: folA.
- Thiamine => 5-(2-Hydroxyethyl)-4-methylthiazole + 4-Amino-5-hydroxymethyl-2-methylpyrimidine. Thiamine + H2O <=> 4-Amino-5-hydroxymethyl-2-methylpyrimidine + 5-(2-Hydroxyethyl)-4-methylthiazole + H+ (R02133, EC 3.5.99.2). Catalysed by thiaminase (transcriptional activator TenA): LMOSLCC2376_0292.
- 4-Amino-5-hydroxymethyl-2-methylpyrimidine => 4-Amino-2-methyl-5-(phosphooxymethyl)pyrimidine. ATP + 4-Amino-5-hydroxymethyl-2-methylpyrimidine <=> ADP + 4-Amino-2-methyl-5-(phosphooxymethyl)pyrimidine (R03471, EC 2.7.1.49). Catalysed by hydroxymethylpyrimidine/phosphomethylpyrimidine kinase: thiD-1.
- 5-(2-Hydroxyethyl)-4-methylthiazole => 4-Methyl-5-(2-phosphooxyethyl)thiazole. ATP + 5-(2-Hydroxyethyl)-4-methylthiazole <=> ADP + 4-Methyl-5-(2-phosphooxyethyl)thiazole (R04448, EC 2.7.1.50). Catalysed by hydroxyethylthiazole kinase: thiM (LMOSLCC2376_0293).
- Enzyme N6-(dihydrolipoyl)lysine <=> Enzyme N6-(lipoyl)lysine. Enzyme N6-(dihydrolipoyl)lysine + NAD+ <=> Enzyme N6-(lipoyl)lysine + NADH + H+ (R07618, EC 1.8.1.4). Catalysed by dihydrolipoyl dehydrogenase: pdhD (LMOSLCC2376_1028), LMOSLCC2376_1325.
- Pyridoxal <=> Pyridoxal phosphate. ATP + Pyridoxal <=> ADP + Pyridoxal phosphate (R00174, EC 2.7.1.35). Catalysed by pyridoxine kinase: thiD-2 (LMOSLCC2376_0638).
- L-Methionine => S-Adenosyl-L-methionine. Orthophosphate + Diphosphate + S-Adenosyl-L-methionine <=> ATP + L-Methionine + H2O (R00177, EC 2.5.1.6). Catalysed by S-adenosylmethionine synthetase: metK (LMOSLCC2376_1624).
- Nicotinamide => Nicotinate. Nicotinamide + H2O <=> Nicotinate + Ammonia (R01268, EC 3.5.1.19). Catalysed by nicotinamidase/pyrazinamidase: pncA (LMOSLCC2376_2465).
- Nicotinate => Nicotinate D-ribonucleotide. Nicotinate D-ribonucleotide + Diphosphate + ADP + Orthophosphate <=> Nicotinate + 5-Phospho-alpha-D-ribose 1-diphosphate + ATP + H2O + H+ (R01724, EC 6.3.4.21). Catalysed by nicotinate phosphoribosyltransferase: pncB (LMOSLCC2376_1057).
- Cob(I)alamin => Cobamide coenzyme. ATP + Cob(I)alamin <=> Triphosphate + Cobamide coenzyme (R01492, EC 2.5.1.154, 2.5.1.17). Catalysed by cob(I)alamin adenosyltransferase: LMOSLCC2376_1160; ethanolamine utilization cobalamin adenosyltransferase: eutT (LMOSLCC2376_1133).
- Pyridoxine <=> Pyridoxine phosphate. ATP + Pyridoxine <=> ADP + Pyridoxine phosphate (R01909, EC 2.7.1.35). Catalysed by pyridoxine kinase: thiD-2.
- L-Cysteine => [Enzyme]-S-sulfanylcysteine. [Enzyme]-cysteine + L-Cysteine <=> [Enzyme]-S-sulfanylcysteine + L-Alanine (R07460, EC 2.8.1.7). Catalysed by cysteine desulfurase: LMOSLCC2376_1468, LMOSLCC2376_1552, LMOSLCC2376_1977.
- Octanoic acid => [Lipoyl-carrier protein E2]-N6-octanoyl-L-lysine. ATP + Octanoic acid + Lipoyl-carrier protein E2 <=> [Lipoyl-carrier protein E2]-N6-octanoyl-L-lysine + AMP + Diphosphate (R12429, EC 6.3.1.20). Catalysed by lipoate---protein ligase: LMOSLCC2376_0731, LMOSLCC2376_0902.
- 7,8-Dihydrobiopterin => Tetrahydrobiopterin. Tetrahydrobiopterin + NADP+ <=> 7,8-Dihydrobiopterin + NADPH + H+ (R11765, EC 1.5.1.3). Catalysed by dihydrofolate reductase: folA.
- THF-polyglutamate <=> THF-polyglutamate. ATP + THF-polyglutamate(n) + L-Glutamate <=> ADP + Orthophosphate + THF-polyglutamate(n+1) (R04241, EC 6.3.2.17). Catalysed by dihydrofolate synthase / folylpolyglutamate synthase: folC.

[Other genes on the map]
- folK (LMOSLCC2376_0196): 2-amino-4-hydroxy-6-hydroxymethyldihydropteridinepyrophosphokinase [K00950; EC 2.7.6.3]

[Modules complete in this genome]
- Adenine ribonucleotide biosynthesis, IMP => ADP,ATP (M00049)
- Pyrimidine ribonucleotide biosynthesis, UMP => UDP/UTP,CDP/CTP (M00052)
- C1-unit interconversion, prokaryotes (M00140)
- NAD biosynthesis, aspartate => quinolinate => NAD (M00115)
- Menaquinone biosynthesis, chorismate (+ polyprenyl-PP) => menaquinol (M00116)
- Pantothenate biosynthesis, valine/L-aspartate => pantothenate (M00119)
- Coenzyme A biosynthesis, pantothenate => CoA (M00120)
- Molybdenum cofactor biosynthesis, GTP => molybdenum cofactor (M00880)
- Heme biosynthesis, bacteria, glutamyl-tRNA => coproporphyrin III => heme (M00926)
- Pyridoxal phosphate biosynthesis, R5P + glyceraldehyde-3P + glutamine => pyridoxal-P (M00916)
- Cobalamin biosynthesis, anaerobic, uroporphyrinogen III => sirohydrochlorin => cobyrinate a,c-diamide (M00924)
